Transport, Vacuolar in Saccharomyces cerevisiae S288C
Subsystem of Saccharomyces cerevisiae S288c (matthiaskoenig/cy3sbml), a genome-scale metabolic model of Saccharomyces cerevisiae S288C. It holds 7 reactions.
The model file names no subsystems; reactions are grouped by the subsystem or pathway that their identifiers have in BiGG, VMH, KEGG or MetaCyc, so a group may be only a fragment of its pathway.

1. R CO2 vacuolar - transport (CO2tv)
   CO2 [cytosol] <=> CO2 [vacuole]

2. R glucose - transport-vacuolar (GLCtv)
   D-Glucose [cytosol] <=> D-Glucose [vacuole]

3. R H2O - transport-vacuolar (H2Otv)
   H2O [cytosol] <=> H2O [vacuole]

4. R phosphatidylethanolamine vacuolar transport-yeast - specific (PEtv_SC)
   M phosphatidylethanolamine-yeast specific - [cytosol] <=> M phosphatidylethanolamine-yeast specific - [vacuole]

5. R phosphate vacuolar transport via proton - symport (PIt2v)
   Phosphate [cytosol] + H+ [cytosol] <=> Phosphate [vacuole] + H+ [vacuole]

6. R phosphatidylserine vacuolar transport-yeast - specific (PStv_SC)
   M phosphatidylserine-yeast specific - [cytosol] <=> M phosphatidylserine-yeast specific - [vacuole]

7. R trehalose vacuolar transport via proton - symport (TREt2v)
   Trehalose [cytosol] + H+ [cytosol] <=> H+ [vacuole] + Trehalose [vacuole]